# Cardiolipin Biosynthesis CL(13:0/14:0/16:0/19:0) (SMP0666236)

Organism: Rattus norvegicus
Category: Metabolite Pathway / Metabolic
Propagated by homology from SMP0225547

## Summary
Cardiolipin (CL) is an important component of the inner mitochondrial membrane where it constitutes about 20% of the total lipid composition. It is essential for the optimal function of numerous enzymes that are involved in mitochondrial energy metabolism (Wikipedia). Cardiolipin biosynthesis occurs mainly in the mitochondria, but there also exists an alternative synthesis route for CDP-diacylglycerol that takes place in the endoplasmic reticulum. This second route may supplement this pathway. All membrane-localized enzymes are coloured dark green in the image. First, dihydroxyacetone phosphate (or glycerone phosphate) from glycolysis is used by the cytosolic enzyme glycerol-3-phosphate dehydrogenase [NAD(+)] to synthesize sn-glycerol 3-phosphate. Second, the mitochondrial outer membrane enzyme glycerol-3-phosphate acyltransferase esterifies an acyl-group to the sn-1 position of sn-glycerol 3-phosphate to form 1-acyl-sn-glycerol 3-phosphate (lysophosphatidic acid or LPA). Third, the enzyme 1-acyl-sn-glycerol-3-phosphate acyltransferase converts LPA into phosphatidic acid (PA or 1,2-diacyl-sn-glycerol 3-phosphate) by esterifying an acyl-group to the sn-2 position of the glycerol backbone. PA is then transferred to the inner mitochondrial membrane to continue cardiolipin synthesis. Fourth, magnesium-dependent phosphatidate cytidylyltransferase catalyzes the conversion of PA into CDP-diacylglycerol. Fifth, CDP-diacylglycerol--glycerol-3-phosphate 3-phosphatidyltransferase synthesizes phosphatidylglycerophosphate (PGP). Sixth, phosphatidylglycerophosphatase and protein-tyrosine phosphatase dephosphorylates PGP to form phosphatidylglycerol (PG). Last, cardiolipin synthase catalyzes the synthesis of cardiolipin by transferring a phosphatidyl group from a second CDP-diacylglycerol to PG. It requires a divalent metal cation cofactor.

## References
PMID 15057822, PMID 22673903, PMID 15489334, PMID 15632090